# Histidine metabolism - Mycobacterium tuberculosis EAI5
KEGG pathway mtx00340
Organism: Mycobacterium tuberculosis EAI5 (Prokaryotes > Bacteria > Actinomycetota > Mycobacterium)
Genes are placed on KEGG's reference pathway by orthology. The organism may not use every step.
Class: Metabolism > Amino acid metabolism

Histidine biosynthesis, PRPP => histidine (module M00026, complete in this genome)
1) 5-Phospho-alpha-D-ribose 1-diphosphate <=> 1-(5-Phospho-D-ribosyl)-ATP. 1-(5-Phospho-D-ribosyl)-ATP + Diphosphate <=> ATP + 5-Phospho-alpha-D-ribose 1-diphosphate (R01071, EC 2.4.2.17). Catalysed by ATP phosphoribosyltransferase: M943_10970.
2) 1-(5-Phospho-D-ribosyl)-ATP => Phosphoribosyl-AMP. 1-(5-Phospho-D-ribosyl)-ATP + H2O <=> Phosphoribosyl-AMP + Diphosphate (R04035, EC 3.6.1.31). Catalysed by phosphoribosyl-ATP pyrophosphohydrolase: hisE (M943_10975).
3) Phosphoribosyl-AMP => 5-(5-Phospho-D-ribosylaminoformimino)-1-(5-phosphoribosyl)-imidazole-4-carboxamide. Phosphoribosyl-AMP + H2O <=> 5-(5-Phospho-D-ribosylaminoformimino)-1-(5-phosphoribosyl)-imidazole-4-carboxamide (R04037, EC 3.5.4.19). Catalysed by phosphoribosyl-AMP cyclohydrolase: M943_08370.
4) 5-(5-Phospho-D-ribosylaminoformimino)-1-(5-phosphoribosyl)-imidazole-4-carboxamide <=> N-(5'-Phospho-D-1'-ribulosylformimino)-5-amino-1-(5''-phospho-D-ribosyl)-4-imidazolecarboxamide (R04640, EC 5.3.1.16). Catalysed by phosphoribosyl isomerase A: M943_08355.
5) N-(5'-Phospho-D-1'-ribulosylformimino)-5-amino-1-(5''-phospho-D-ribosyl)-4-imidazolecarboxamide => D-erythro-1-(Imidazol-4-yl)glycerol 3-phosphate. N-(5'-Phospho-D-1'-ribulosylformimino)-5-amino-1-(5''-phospho-D-ribosyl)-4-imidazolecarboxamide + L-Glutamine <=> D-erythro-1-(Imidazol-4-yl)glycerol 3-phosphate + 1-(5'-Phosphoribosyl)-5-amino-4-imidazolecarboxamide + L-Glutamate (R04558, EC 4.3.2.10). Catalysed by imidazole glycerol-phosphate synthase subunit HisF: M943_08365; imidazole glycerol-phosphate synthase subunit HisH: M943_08350.
6) D-erythro-1-(Imidazol-4-yl)glycerol 3-phosphate => 3-(Imidazol-4-yl)-2-oxopropyl phosphate. D-erythro-1-(Imidazol-4-yl)glycerol 3-phosphate <=> 3-(Imidazol-4-yl)-2-oxopropyl phosphate + H2O (R03457, EC 4.2.1.19). Catalysed by imidazoleglycerol-phosphate dehydratase: M943_08345.
7) 3-(Imidazol-4-yl)-2-oxopropyl phosphate <=> L-Histidinol phosphate. L-Histidinol phosphate + 2-Oxoglutarate <=> 3-(Imidazol-4-yl)-2-oxopropyl phosphate + L-Glutamate (R03243, EC 2.6.1.9). Catalysed by histidinol-phosphate aminotransferase: M943_19385, M943_11550, M943_08340.
8) L-Histidinol phosphate => L-Histidinol. L-Histidinol phosphate + H2O <=> L-Histidinol + Orthophosphate (R03013, EC 3.1.3.15). Catalysed by histidinol-phosphatase: M943_16195.
9) L-Histidinol => L-Histidinal. L-Histidinol + NAD+ <=> L-Histidinal + NADH + H+ (R03012, EC 1.1.1.23). Catalysed by histidinol dehydrogenase: M943_08335.
10) L-Histidinal => L-Histidine. L-Histidinal + H2O + NAD+ <=> L-Histidine + NADH + H+ (R01163, EC 1.1.1.23). Catalysed by histidinol dehydrogenase: M943_08335.

Ergothioneine biosynthesis, bacteria, histidine => ergothioneine (module M01062, complete in this genome)
1) L-Glutamate + L-Cysteine => gamma-L-Glutamyl-L-cysteine. ATP + L-Glutamate + L-Cysteine <=> ADP + Orthophosphate + gamma-L-Glutamyl-L-cysteine (R00894, EC 6.3.2.2). Catalysed by glutamate---cysteine ligase: M943_19030.
2) New starting compound: L-Histidine => Hercynine. L-Histidine + 3 S-Adenosyl-L-methionine + H+ <=> Hercynine + 3 S-Adenosyl-L-homocysteine (R01169, EC 2.1.1.44). Catalysed by L-histidine Nalpha-methyltransferase: M943_19015.
3) gamma-L-Glutamyl-L-cysteine + Hercynine => gamma-L-Glutamyl-S-(hercyn-2-yl)-L-cysteine S-oxide. Hercynine + gamma-L-Glutamyl-L-cysteine + Oxygen <=> gamma-L-Glutamyl-S-(hercyn-2-yl)-L-cysteine S-oxide + H2O (R11013, EC 1.14.99.50). Catalysed by gamma-glutamyl hercynylcysteine S-oxide synthase: M943_19025.
4) gamma-L-Glutamyl-S-(hercyn-2-yl)-L-cysteine S-oxide => S-(Hercyn-2-yl)-L-cysteine S-oxide. gamma-L-Glutamyl-S-(hercyn-2-yl)-L-cysteine S-oxide + H2O <=> S-(Hercyn-2-yl)-L-cysteine S-oxide + L-Glutamate (R11021, EC 3.5.1.118). Catalysed by gamma-glutamyl hercynylcysteine S-oxide hydrolase: M943_19020.
5) S-(Hercyn-2-yl)-L-cysteine S-oxide => Ergothioneine. S-(Hercyn-2-yl)-L-cysteine S-oxide + Reduced acceptor <=> Ergothioneine + Pyruvate + Ammonia + Acceptor (R11023, EC 4.4.1.36). Catalysed by hercynylcysteine S-oxide lyase: M943_19010.

Further reactions
* Imidazole-4-acetaldehyde => Imidazole-4-acetate. Imidazole-4-acetaldehyde + NAD+ + H2O <=> Imidazole-4-acetate + NADH + H+ (R04065, EC 1.2.1.3). Catalysed by aldehyde dehydrogenase (NAD+): M943_04020, M943_01185, M943_00805.
* N-Methylhistamine => Methylimidazole acetaldehyde. N-Methylhistamine + H2O + Oxygen <=> Methylimidazole acetaldehyde + Ammonia + Hydrogen peroxide (R04674, EC 1.4.3.4). Catalysed by monoamine oxidase: M943_16355.

Modules complete in this genome
* Histidine biosynthesis, PRPP => histidine (M00026)
* Ergothioneine biosynthesis, bacteria, histidine => ergothioneine (M01062)
